One subsystem of EMBL GEMs Intestinimonas butyriciproducens AF211, a genome-scale metabolic model of Intestinimonas butyriciproducens AF211: 43 reactions and 23 genes.
The model file names no subsystems; reactions are grouped by the subsystem or pathway that their identifiers have in BiGG, VMH, KEGG or MetaCyc, so a group may be only a fragment of its pathway.

1. Acetyl-CoA C-acyltransferase (decanoyl-CoA) (r), EC 2.3.1.9
   3-Oxododecanoyl-CoA + Coenzyme A -> Acetyl-CoA + Decanoyl-CoA (n-C10:0CoA)  (cytosol)
   Genes: WP_058118461.1 or WP_082636113.1

2. Acetyl-CoA C-acetyltransferase, EC 2.3.1.9
   2 Acetyl-CoA <-> Acetoacetyl-CoA + Coenzyme A  (cytosol)
   Genes: WP_033118289.1 or WP_033118481.1 or WP_058118461.1 or WP_082636113.1

3. 3-hydroxyacyl-CoA dehydrogenase (acetoacetyl-CoA), EC 1.1.1.35
   Acetoacetyl-CoA + H+ + Nicotinamide adenine dinucleotide - reduced <-> (S)-3-Hydroxybutanoyl-CoA + Nicotinamide adenine dinucleotide  (cytosol)
   Genes: WP_033118370.1 or WP_058117044.1

4. 3-hydroxyacyl-CoA dehydratase (3-hydroxybutanoyl-CoA), EC 4.2.1.55
   (S)-3-Hydroxybutanoyl-CoA <-> Crotonoyl-CoA + H2O  (cytosol)
   Genes: WP_033118374.1 or SRB521_RS12125 [WP_033118609_1] or WP_058117043.1 or SRB521_RS09220 [WP_058117605_1] or SRB521_RS12445 [WP_058118253_1]

5. Acyl-CoA dehydrogenase (butanoyl-CoA), EC 1.3.99.3
   Butanoyl-CoA + Flavin adenine dinucleotide oxidized <-> Crotonoyl-CoA + Flavin adenine dinucleotide reduced  (cytosol)
   Genes: WP_058117839.1 or WP_082636085.1

6. Acetyl-CoA C-acyltransferase (butanoyl-CoA) (r), EC 2.3.1.9
   Acetyl-CoA + Butanoyl-CoA <-> 3-Oxohexanoyl-CoA + Coenzyme A  (cytosol)
   Genes: WP_033118289.1 or SRB521_RS03215 [WP_033118372_1] or WP_058118461.1 or WP_082636113.1

7. 3-hydroxyacyl-CoA dehydrogenase (3-oxohexanoyl-CoA), EC 1.1.1.35
   3-Oxohexanoyl-CoA + H+ + Nicotinamide adenine dinucleotide - reduced <-> (S)-3-Hydroxyhexanoyl-CoA + Nicotinamide adenine dinucleotide  (cytosol)
   Genes: WP_033118370.1 or WP_058117044.1

8. 3-hydroxyacyl-CoA dehydratase (3-hydroxyhexanoyl-CoA), EC 4.2.1.74
   (S)-3-Hydroxyhexanoyl-CoA <-> H2O + Trans-Hex-2-enoyl-CoA  (cytosol)
   Genes: WP_033118374.1 or SRB521_RS12125 [WP_033118609_1] or WP_058117043.1 or SRB521_RS09220 [WP_058117605_1] or SRB521_RS12445 [WP_058118253_1]

9. Acyl-CoA dehydrogenase (hexanoyl-CoA), EC 1.3.99.3
   Flavin adenine dinucleotide oxidized + Hexanoyl-CoA (n-C6:0CoA) <-> Flavin adenine dinucleotide reduced + Trans-Hex-2-enoyl-CoA  (cytosol)
   Genes: WP_058117839.1 or WP_082636085.1

10. Acetyl-CoA C-acyltransferase (hexanoyl-CoA) (r), EC 2.3.1.9
   Acetyl-CoA + Hexanoyl-CoA (n-C6:0CoA) <-> 3-Oxooctanoyl-CoA + Coenzyme A  (cytosol)
   Genes: SRB521_RS03215 [WP_033118372_1] or WP_058118461.1 or WP_082636113.1

11. 3-hydroxyacyl-CoA dehydrogenase (3-oxooctanoyl-CoA), EC 1.1.1.35
   3-Oxooctanoyl-CoA + H+ + Nicotinamide adenine dinucleotide - reduced <-> (S)-3-Hydroxyoctanoyl-CoA + Nicotinamide adenine dinucleotide  (cytosol)
   Genes: WP_033118370.1 or WP_058117044.1

12. 3-hydroxyacyl-CoA dehydratase (3-hydroxyoctanoyl-CoA), EC 4.2.1.74
   (S)-3-Hydroxyoctanoyl-CoA <-> H2O + Trans-Oct-2-enoyl-CoA  (cytosol)
   Genes: WP_033118374.1 or SRB521_RS12125 [WP_033118609_1] or WP_058117043.1 or SRB521_RS09220 [WP_058117605_1] or SRB521_RS12445 [WP_058118253_1]

13. Acyl-CoA dehydrogenase (octanoyl-CoA), EC 1.3.99.3
   Flavin adenine dinucleotide oxidized + Octanoyl-CoA (n-C8:0CoA) <-> Flavin adenine dinucleotide reduced + Trans-Oct-2-enoyl-CoA  (cytosol)
   Genes: WP_082636085.1

14. Acetyl-CoA C-acyltransferase (octanoyl-CoA) (r), EC 2.3.1.9
   Acetyl-CoA + Octanoyl-CoA (n-C8:0CoA) <-> 3-Oxodecanoyl-CoA + Coenzyme A  (cytosol)
   Genes: SRB521_RS03215 [WP_033118372_1] or WP_058118461.1 or WP_082636113.1

15. 3-hydroxyacyl-CoA dehydrogenase (3-oxodecanoyl-CoA), EC 1.1.1.35
   3-Oxodecanoyl-CoA + H+ + Nicotinamide adenine dinucleotide - reduced <-> (S)-3-Hydroxydecanoyl-CoA + Nicotinamide adenine dinucleotide  (cytosol)
   Genes: WP_033118370.1 or WP_058117044.1

16. 3-hydroxyacyl-CoA dehydratase (3-hydroxydecanoyl-CoA), EC 4.2.1.74
   (S)-3-Hydroxydecanoyl-CoA <-> Trans-Dec-2-enoyl-CoA + H2O  (cytosol)
   Genes: WP_033118374.1 or SRB521_RS12125 [WP_033118609_1] or WP_058117043.1 or SRB521_RS09220 [WP_058117605_1] or SRB521_RS12445 [WP_058118253_1]

17. Acyl-CoA dehydrogenase (decanoyl-CoA), EC 1.3.99.3
   Decanoyl-CoA (n-C10:0CoA) + Flavin adenine dinucleotide oxidized <-> Trans-Dec-2-enoyl-CoA + Flavin adenine dinucleotide reduced  (cytosol)
   Genes: WP_082636085.1

18. Acetyl-CoA C-acyltransferase (dodecanoyl-CoA) (r), EC 2.3.1.9
   Acetyl-CoA + Dodecanoyl-CoA (n-C12:0CoA) <-> 3-Oxotetradecanoyl-CoA + Coenzyme A  (cytosol)
   Genes: WP_058118461.1 or WP_082636113.1

19. 3-hydroxyacyl-CoA dehydrogenase (3-oxotetradecanoyl-CoA), EC 1.1.1.35
   3-Oxotetradecanoyl-CoA + H+ + Nicotinamide adenine dinucleotide - reduced <-> (S)-3-Hydroxytetradecanoyl-CoA + Nicotinamide adenine dinucleotide  (cytosol)
   Genes: WP_033118370.1 or WP_058117044.1

20. 3-hydroxyacyl-CoA dehydratase (3-hydroxytetradecanoyl-CoA), EC 4.2.1.74
   (S)-3-Hydroxytetradecanoyl-CoA <-> H2O + Trans-Tetradec-2-enoyl-CoA  (cytosol)
   Genes: WP_033118374.1 or SRB521_RS12125 [WP_033118609_1] or WP_058117043.1 or SRB521_RS09220 [WP_058117605_1] or SRB521_RS12445 [WP_058118253_1]

21. Acyl-CoA dehydrogenase (tetradecanoyl-CoA), EC 1.3.99.3
   Flavin adenine dinucleotide oxidized + Tetradecanoyl-CoA (n-C14:0CoA) <-> Flavin adenine dinucleotide reduced + Trans-Tetradec-2-enoyl-CoA  (cytosol)
   Genes: WP_082636085.1

22. 3-cis-2-trans-enoyl-CoA isomerase, EC 5.3.3.8
   Tetradecenoyl-CoA (n-C14:1CoA) <-> Trans-Tetradec-2-enoyl-CoA  (cytosol)
   Genes: WP_033118374.1 or SRB521_RS12125 [WP_033118609_1] or WP_058117043.1 or SRB521_RS09220 [WP_058117605_1] or SRB521_RS12445 [WP_058118253_1]

23. Acetyl-CoA C-acyltransferase (tetradecanoyl-CoA) (r), EC 2.3.1.9
   Acetyl-CoA + Tetradecanoyl-CoA (n-C14:0CoA) <-> 3-Oxohexadecanoyl-CoA + Coenzyme A  (cytosol)
   Genes: SRB521_RS03215 [WP_033118372_1] or WP_058118461.1 or WP_082636113.1

24. 3-hydroxyacyl-CoA dehydrogenase (3-oxohexadecanoyl-CoA), EC 1.1.1.35
   3-Oxohexadecanoyl-CoA + H+ + Nicotinamide adenine dinucleotide - reduced <-> (S)-3-Hydroxyhexadecanoyl-CoA + Nicotinamide adenine dinucleotide  (cytosol)
   Genes: WP_033118370.1 or WP_058117044.1

25. 3-hydroxyacyl-CoA dehydratase (3-hydroxyhexadecanoyl-CoA), EC 4.2.1.74
   (S)-3-Hydroxyhexadecanoyl-CoA <-> H2O + Trans-Hexadec-2-enoyl-CoA  (cytosol)
   Genes: WP_033118374.1 or SRB521_RS12125 [WP_033118609_1] or WP_058117043.1 or SRB521_RS09220 [WP_058117605_1] or SRB521_RS12445 [WP_058118253_1]

26. Acyl-CoA dehydrogenase (hexadecanoyl-CoA), EC 1.3.99.3
   Flavin adenine dinucleotide oxidized + Palmitoyl-CoA (n-C16:0CoA) <-> Flavin adenine dinucleotide reduced + Trans-Hexadec-2-enoyl-CoA  (cytosol)
   Genes: WP_082636085.1

27. 3-cis-2-trans-enoyl-CoA isomerase, EC 5.3.3.8
   Hexadecenoyl-CoA (n-C16:1CoA) <-> Trans-Hexadec-2-enoyl-CoA  (cytosol)
   Genes: WP_033118374.1 or SRB521_RS12125 [WP_033118609_1] or WP_058117043.1 or SRB521_RS09220 [WP_058117605_1] or SRB521_RS12445 [WP_058118253_1]

28. Acetyl-CoA acyltransferase (hexadecanoyl-CoA), (r)
   3-Oxooctadecanoyl-CoA + Coenzyme A <-> Acetyl-CoA + Palmitoyl-CoA (n-C16:0CoA)  (cytosol)
   Genes: WP_082636113.1

29. Acetyl-CoA carboxylase, EC 6.4.1.2
   Acetyl-CoA + ATP + Bicarbonate -> ADP + H+ + Malonyl-CoA + Phosphate  (cytosol)
   Genes: WP_033118216.1 and WP_058118104.1 and WP_058118105.1 and WP_058118106.1

30. Malonyl-CoA-ACP transacylase, EC 2.3.1.86
   Acyl carrier protein + Malonyl-CoA <-> Coenzyme A + Malonyl-[acyl-carrier protein]  (cytosol)
   Genes: acpP [WP_033117515_1] and WP_033118213.1

31. Beta-ketoacyl-ACP synthase, EC 2.3.1.86
   Acetyl-ACP + H+ + Malonyl-[acyl-carrier protein] -> Acyl carrier protein + Acetoacetyl-ACP + CO2  (cytosol)
   Genes: fabF [WP_058118100_1] or WP_058118103.1

32. Acetyl-CoA ACP transacylase, EC 2.3.1.86
   Acyl carrier protein + Acetyl-CoA <-> Acetyl-ACP + Coenzyme A  (cytosol)
   Genes: fabF [WP_058118100_1] or WP_058118103.1 or (acpP [WP_033117515_1] and WP_058118103.1)

33. Beta-ketoacyl-ACP synthase (2), EC 2.3.1.180
   Acetyl-CoA + H+ + Malonyl-[acyl-carrier protein] -> Acetoacetyl-ACP + CO2 + Coenzyme A  (cytosol)
   Genes: fabF [WP_058118100_1] or WP_058118103.1

34. Malonyl-ACP decarboxylase, EC 4.1.1.87
   H+ + Malonyl-[acyl-carrier protein] -> Acetyl-ACP + CO2  (cytosol)
   Genes: fabF [WP_058118100_1] or WP_058118103.1

35. Acyl-CoA dehydrogenase (dodecanoyl-CoA), EC 1.3.99.3
   Dodecanoyl-CoA (n-C12:0CoA) + Flavin adenine dinucleotide oxidized -> Trans-Dodec-2-enoyl-CoA + Flavin adenine dinucleotide reduced  (cytosol)
   Genes: WP_082636085.1

36. 3-hydroxyacyl-CoA dehydratase (3-hydroxydodecanoyl-CoA), EC 4.2.1.74
   (S)-3-Hydroxydodecanoyl-CoA <-> Trans-Dodec-2-enoyl-CoA + H2O  (cytosol)
   Genes: WP_033118374.1 or SRB521_RS12125 [WP_033118609_1] or WP_058117043.1 or SRB521_RS09220 [WP_058117605_1] or SRB521_RS12445 [WP_058118253_1]

37. Acyl-CoA dehydrogenase (octadecanoyl-CoA)
   Flavin adenine dinucleotide oxidized + Stearoyl-CoA (n-C18:0CoA) <-> Flavin adenine dinucleotide reduced + Trans-Octadec-2-enoyl-CoA  (cytosol)
   Genes: WP_082636085.1

38. 3-cis-2-trans-enoyl-CoA isomerase, EC 5.3.3.8
   Octadecenoyl-CoA (n-C18:1CoA) <-> Trans-Octadec-2-enoyl-CoA  (cytosol)
   Genes: WP_033118374.1 or SRB521_RS12125 [WP_033118609_1] or WP_058117043.1 or SRB521_RS09220 [WP_058117605_1] or SRB521_RS12445 [WP_058118253_1]

39. 3-hydroxyacyl-CoA dehydratase (3-hydroxyoctadecanoyl-CoA), EC 4.2.1.134
   (S)-3-Hydroxyoctadecanoyl-CoA <-> H2O + Trans-Octadec-2-enoyl-CoA  (cytosol)
   Genes: WP_033118374.1 or SRB521_RS12125 [WP_033118609_1] or WP_058117043.1 or SRB521_RS09220 [WP_058117605_1] or SRB521_RS12445 [WP_058118253_1]

40. 3-hydroxyacyl-CoA dehydrogenase (3-oxododecanoyl-CoA), EC 1.1.1.35
   3-Oxododecanoyl-CoA + H+ + Nicotinamide adenine dinucleotide - reduced <-> (S)-3-Hydroxydodecanoyl-CoA + Nicotinamide adenine dinucleotide  (cytosol)
   Genes: WP_033118370.1 or WP_058117044.1

41. 3-hydroxyacyl-CoA dehydrogenase (3-oxooctadecanoyl-CoA), peroxisomal, EC 1.1.1.35
   3-Oxooctadecanoyl-CoA + H+ + Nicotinamide adenine dinucleotide - reduced <-> (S)-3-Hydroxyoctadecanoyl-CoA + Nicotinamide adenine dinucleotide  (cytosol)
   Genes: WP_033118370.1 or WP_058117044.1

42. CDP-Diacylglycerol pyrophostatase (Ecoli)
   H2O + 0.02 CDPdiacylglycerol (E coli) -> CMP + 2 H+ + 0.02 Phosphatidate (E.coli)  (cytosol)

43. CDP-Diacylglycerol synthetase (Ecoli)
   CTP + H+ + 0.02 Phosphatidate (E.coli) <-> Diphosphate + 0.02 CDPdiacylglycerol (E coli)  (cytosol)
   Genes: WP_033117213.1

Subsystem: Membrane Lipid Metabolism